Xylan Metabolism in an organism or community that the file does not name
Subsystem of SRR9205987.asm1 (Gibbons-Lab/2021_microbiome_course_data), a genome-scale metabolic model of an organism or community that the file does not name. It holds 4 reactions and 2 genes.
The model file names no subsystems; reactions are grouped by the subsystem or pathway that their identifiers have in BiGG, VMH, KEGG or MetaCyc, so a group may be only a fragment of its pathway.

- H2O + Xylan (4 backbone units, 1 glcur side chain) ⇌ D-Glucuronate + Xylotetraose in the cytosol. Alpha-glucuronidase, de-branching xylan, no gene assigned.
- 3 H2O + Xylotetraose ⇌ 4 D-Xylose in the cytosol. Exo-xylosidase, encoded by k141_16_255 or k141_73_69.
- 2 H2O + Xylotriose ⇌ 3 D-Xylose in the cytosol. Exo-xylosidase, encoded by k141_16_255 or k141_73_69.
- H2O + Xylobiose ⇌ 2 D-Xylose in the cytosol. Exo-xylosidase, encoded by k141_16_255 or k141_73_69.